Geraniol degradation in Leptospira borgpetersenii serovar Hardjo-bovis str. L550
Subsystem of 355276.3 (emmamglass/PATHGENN), a genome-scale metabolic model of Leptospira borgpetersenii serovar Hardjo-bovis str. L550. It holds 4 reactions and 7 genes.
The model file names no subsystems; reactions are grouped by the subsystem or pathway that their identifiers have in BiGG, VMH, KEGG or MetaCyc, so a group may be only a fragment of its pathway.
The model names genes by KEGG entries, such as lie:LIF_A2931. These are probably homologs, not this organism's own genes.

1. 3-hydroxy-5-methylhex-4-enoyl-CoA hydro-lyase (rxn07882_c), EC 4.2.1.-, 4.2.1.17
   (2E)-5-Methylhexa-2,4-dienoyl-CoA + H2O <-> 3-Hydroxy-5-methylhex-4-enoyl-CoA  (cytosol)
   Genes: lie:LIF_A2931 or lbj:LBJ_2508 or lbj:LBJ_0289 or lwl:FHG68_12360

2. 3-methylcrotonyl-CoA:acetyl-CoA C-acyltransferase (rxn07884_c), EC 2.3.1.-, 2.3.1.16
   5-Methyl-3-oxo-4-hexenoyl-CoA + CoA <-> Acetyl-CoA + Dimethylacryloyl-CoA  (cytosol)
   Genes: lmay:DPV73_04530 or lbj:LBJ_1020

3. 7-methyl-3-oxo-6-octenoyl-CoA:acetyl-CoA C-acyltransferase (rxn07880_c), EC 2.3.1.-, 2.3.1.16
   7-Methyl-3-oxo-6-octenoyl-CoA + CoA <-> 5-Methylhex-4-enoyl-CoA + Acetyl-CoA  (cytosol)
   Genes: lmay:DPV73_04530 or lbj:LBJ_1020

4. 3-Hydroxy-3-(4-Methylpent-3-En-1-Yl)Glutaryl-Coa Acetate-Lyase (7-Methyl-3-Oxooct-6-Enoyl-Coa-Forming) (rxn07879_c), EC 4.1.3.26, 4.1.3.4
   3-Hydroxy-3-(4-methylpent-3-en-1-yl)glutaryl-CoA <-> 7-Methyl-3-oxo-6-octenoyl-CoA + Acetate  (cytosol)
   Genes: lbl:LBL_2733

Genes: lie:LIF_A2931, lbj:LBJ_2508, lbj:LBJ_0289, lwl:FHG68_12360, lmay:DPV73_04530, lbj:LBJ_1020, lbl:LBL_2733